Metabolic pathways - Saccharolobus solfataricus SARC-C (part 3 of 5)
KEGG pathway ssof01100
Organism: Saccharolobus solfataricus SARC-C (Prokaryotes > Archaea > Thermoproteota > Saccharolobus)
The steps and any description are KEGG's general ones. This genome's genes are matched to them by orthology.

## Methionine biosynthesis, aspartate => homoserine => methionine (module M00017, partly present)
1) L-Aspartate <=> 4-Phospho-L-aspartate. Reaction R00480 (SULC_1892), as in step 1 of module M00018.
2) 4-Phospho-L-aspartate <=> L-Aspartate 4-semialdehyde. Reaction R02291 (asd), as in step 2 of module M00018.
3) L-Aspartate 4-semialdehyde <=> L-Homoserine. Reaction R01773 (SULC_1742), as in step 3 of module M00018. Alternatively: Reaction R01775 (SULC_1742), as in step 3 of module M00018.
4) L-Homoserine <=> O-Succinyl-L-homoserine. Reaction R01777. No gene is listed for this step.
5) O-Succinyl-L-homoserine <=> L-Cystathionine. O-Succinyl-L-homoserine + L-Cysteine <=> L-Cystathionine + Succinate (R03260, EC 2.5.1.48). Catalysed by cystathionine gamma-synthase: SULC_0172.
6) From the product of step 3: L-Homoserine <=> O-Phospho-L-homoserine. Reaction R01771 (SULC_0171), as in step 4 of module M00018.
7) O-Phospho-L-homoserine <=> L-Cystathionine. Reaction R13363. No gene is listed for this step.
8) L-Cystathionine <=> L-Homocysteine. Reaction R01286. No gene is listed for this step.
9) L-Homocysteine <=> L-Methionine. 5-Methyltetrahydropteroyltri-L-glutamate + L-Homocysteine <=> Tetrahydropteroyltri-L-glutamate + L-Methionine (R04405, EC 2.1.1.14). Catalysed by 5-methyltetrahydropteroyltriglutamate--homocysteine methyltransferase: SULC_1429, SULC_1430.

## C5 isoprenoid biosynthesis, mevalonate pathway, archaea (module M00849, partly present)
1) Acetyl-CoA <=> Acetoacetyl-CoA. Reaction R00238 (SULC_0180, SULC_0429, SULC_0499, SULC_0668, SULC_1634, SULC_2800, SULC_2801, SULC_0299), as in step 16 of module M00375.
2) Acetoacetyl-CoA + Acetyl-CoA <=> (S)-3-Hydroxy-3-methylglutaryl-CoA. Reaction R01978 (SULC_1633), as in step 2 of module M00095.
3) (S)-3-Hydroxy-3-methylglutaryl-CoA <=> (R)-Mevalonate. Reaction R02082 (hmgA), as in step 3 of module M00095.
4) (R)-Mevalonate <=> (R)-5-Phosphomevalonate. Reaction R02245 (mvk), as in step 4 of module M00095.
5) (R)-5-Phosphomevalonate <=> trans-Anhydromevalonate 5-phosphate. Reaction R12894. No gene is listed for this step.
6) trans-Anhydromevalonate 5-phosphate <=> Isopentenyl phosphate. trans-Anhydromevalonate 5-phosphate <=> Isopentenyl phosphate + CO2 (R12895, EC 4.1.1.126). Catalysed by flavin prenyltransferase: SULC_1456.
7) From the product of step 3: (R)-Mevalonate <=> (R)-Mevalonate 3-phosphate. Reaction R10779. No gene is listed for this step.
8) (R)-Mevalonate 3-phosphate <=> (R)-Mevalonate 3,5-bisphosphate. Reaction R10780. No gene is listed for this step.
9) (R)-Mevalonate 3,5-bisphosphate <=> Isopentenyl phosphate. Reaction R10781. No gene is listed for this step.
10) Isopentenyl phosphate <=> Isopentenyl diphosphate. ATP + Isopentenyl phosphate <=> ADP + Isopentenyl diphosphate (R10093, EC 2.7.4.26). Catalysed by isopentenyl phosphate kinase: SULC_1081.
11) Isopentenyl diphosphate <=> Dimethylallyl diphosphate. Reaction R01123 (SULC_1080), as in step 7 of module M00095.

## Siroheme biosynthesis, glutamyl-tRNA => siroheme (module M00846, partly present)
1) L-Glutamyl-tRNA(Glu) <=> (S)-4-Amino-5-oxopentanoate. L-Glutamyl-tRNA(Glu) + NADPH + H+ <=> (S)-4-Amino-5-oxopentanoate + tRNA(Glu) + NADP+ (R04109, EC 1.2.1.70). Catalysed by glutamyl-tRNA reductase: SULC_1195.
2) (S)-4-Amino-5-oxopentanoate <=> 5-Aminolevulinate. 5-Aminolevulinate <=> (S)-4-Amino-5-oxopentanoate (R02272, EC 5.4.3.8). Catalysed by glutamate-1-semialdehyde 2,1-aminomutase: hemL (SULC_1197).
3) 5-Aminolevulinate <=> Porphobilinogen. 2 5-Aminolevulinate <=> Porphobilinogen + 2 H2O (R00036, EC 4.2.1.24). Catalysed by porphobilinogen synthase: hemB (SULC_1196).
4) Porphobilinogen <=> Hydroxymethylbilane. 4 Porphobilinogen + H2O <=> Hydroxymethylbilane + 4 Ammonia (R00084, EC 2.5.1.61). Catalysed by hydroxymethylbilane synthase: hemC (SULC_1198).
5) Hydroxymethylbilane <=> Uroporphyrinogen III. Hydroxymethylbilane <=> Uroporphyrinogen III + H2O (R03165, EC 4.2.1.75). Catalysed by uroporphyrinogen-III synthase: SULC_1199.
6) Uroporphyrinogen III <=> Precorrin 2. Reaction R03194 (cobA), as in step 1 of module M00924.
7) Precorrin 2 <=> Sirohydrochlorin. Reaction R03947 (SULC_1194), as in step 2 of module M00924.
8) Sirohydrochlorin <=> Siroheme. Reaction R02864. No gene is listed for this step.

## Cobalamin biosynthesis, cobyrinate a,c-diamide => cobalamin (module M00122, partly present)
1) Cob(II)yrinate a,c diamide <=> Adenosyl cobyrinate a,c diamide. 2 ATP + 2 Cob(II)yrinate a,c diamide + [Reduced NADPH---hemoprotein reductase] <=> 2 Triphosphate + 2 Adenosyl cobyrinate a,c diamide + [Oxidized NADPH---hemoprotein reductase] (R12184, EC 2.5.1.17). Catalysed by cob(I)alamin adenosyltransferase: SULC_1394, SULC_1680.
2) Adenosyl cobyrinate a,c diamide <=> Adenosyl cobyrinate hexaamide. Adenosyl cobyrinate a,c diamide + 4 L-Glutamine + 4 ATP + 4 H2O <=> Adenosyl cobyrinate hexaamide + 4 L-Glutamate + 4 Orthophosphate + 4 ADP (R05225, EC 6.3.5.10). Catalysed by adenosylcobyric acid synthase: SULC_1001.
3) Adenosyl cobyrinate hexaamide <=> Adenosyl cobinamide. ATP + Adenosyl cobyrinate hexaamide + (R)-1-Aminopropan-2-ol <=> ADP + Orthophosphate + Adenosyl cobinamide (R07302, EC 6.3.1.10). Catalysed by adenosylcobinamide-phosphate synthase: SULC_1003.
4) Adenosyl cobinamide <=> Adenosyl cobinamide phosphate. Reaction R05221 or R06558. No gene is listed for this step.
- Alternative to steps 3-4: Adenosyl cobyrinate hexaamide <=> Adenosyl cobinamide phosphate. Adenosyl cobyrinate hexaamide + D-1-Aminopropan-2-ol O-phosphate + ATP <=> Adenosyl cobinamide phosphate + ADP + Orthophosphate (R06529, EC 6.3.1.10). Catalysed by adenosylcobinamide-phosphate synthase: SULC_1003.
5) Adenosyl cobinamide phosphate <=> Adenosine-GDP-cobinamide. Adenosyl cobinamide phosphate + GTP <=> Adenosine-GDP-cobinamide + Diphosphate (R05222, EC 2.7.7.62). Catalysed by adenosylcobinamide-phosphate guanylyltransferase: SULC_1071.
6) New starting compound: Dimethylbenzimidazole <=> N1-(5-Phospho-alpha-D-ribosyl)-5,6-dimethylbenzimidazole. Reaction R04148. No gene is listed for this step.
7) N1-(5-Phospho-alpha-D-ribosyl)-5,6-dimethylbenzimidazole <=> alpha-Ribazole. Reaction R04594. No gene is listed for this step.
8) Adenosine-GDP-cobinamide + alpha-Ribazole <=> Cobamide coenzyme. Cobamide coenzyme + GMP <=> Adenosine-GDP-cobinamide + alpha-Ribazole (R05223, EC 2.7.8.26). Catalysed by adenosylcobinamide-GDP ribazoletransferase: cobS (SULC_1002).

## Coenzyme A biosynthesis, archaea, 2-oxoisovalerate => 4-phosphopantoate => CoA (module M00914, partly present)
1) 3-Methyl-2-oxobutanoic acid <=> 2-Dehydropantoate. 5,10-Methylenetetrahydrofolate + 3-Methyl-2-oxobutanoic acid + H2O <=> Tetrahydrofolate + 2-Dehydropantoate (R01226, EC 2.1.2.11). Catalysed by 3-methyl-2-oxobutanoate hydroxymethyltransferase: panB (SULC_0198).
2) 2-Dehydropantoate <=> (R)-Pantoate. Reaction R02472. No gene is listed for this step.
3) (R)-Pantoate <=> (R)-4-Phosphopantoate. ATP + (R)-Pantoate <=> ADP + (R)-4-Phosphopantoate (R09378, EC 2.7.1.169). Catalysed by pantoate kinase: SULC_0196.
4) (R)-4-Phosphopantoate <=> D-4'-Phosphopantothenate. ATP + (R)-4-Phosphopantoate + beta-Alanine <=> AMP + Diphosphate + D-4'-Phosphopantothenate (R09379, EC 6.3.2.36). Catalysed by 4-phosphopantoate---beta-alanine ligase: SULC_0197.
5) D-4'-Phosphopantothenate <=> (R)-4'-Phosphopantothenoyl-L-cysteine. CTP + D-4'-Phosphopantothenate + L-Cysteine <=> CMP + Diphosphate + (R)-4'-Phosphopantothenoyl-L-cysteine (R04231, EC 6.3.2.5). Catalysed by phosphopantothenoylcysteine decarboxylase / phosphopantothenate---cysteine ligase: coaBC (SULC_1225).
6) (R)-4'-Phosphopantothenoyl-L-cysteine <=> Pantetheine 4'-phosphate. (R)-4'-Phosphopantothenoyl-L-cysteine <=> Pantetheine 4'-phosphate + CO2 (R03269, EC 4.1.1.36). Catalysed by phosphopantothenoylcysteine decarboxylase / phosphopantothenate---cysteine ligase: coaBC.
7) Pantetheine 4'-phosphate <=> Dephospho-CoA. Reaction R03035. No gene is listed for this step.
8) Dephospho-CoA <=> CoA. GTP + Dephospho-CoA <=> GDP + CoA (R12608, EC 2.7.1.237). Catalysed by GTP-dependent dephospho-CoA kinase: SULC_1438.

## Cobalamin biosynthesis, aerobic, uroporphyrinogen III => precorrin 2 => cobyrinate a,c-diamide (module M00925, partly present)
1) Uroporphyrinogen III <=> Precorrin 2. Reaction R03194 (cobA), as in step 1 of module M00924.
2) Precorrin 2 <=> Precorrin 3A. S-Adenosyl-L-methionine + Precorrin 2 <=> S-Adenosyl-L-homocysteine + Precorrin 3A + H+ (R03948, EC 2.1.1.130). Catalysed by precorrin-2/cobalt-factor-2 C20-methyltransferase: SULC_0111.
3) Precorrin 3A <=> Precorrin 3B. Reaction R05217. No gene is listed for this step.
4) Precorrin 3B <=> Precorrin 4. S-Adenosyl-L-methionine + Precorrin 3B <=> S-Adenosyl-L-homocysteine + Precorrin 4 (R05180, EC 2.1.1.131). Catalysed by precorrin-3B C17-methyltransferase / cobalt-factor III methyltransferase: SULC_0114.
5) Precorrin 4 <=> Precorrin 5. S-Adenosyl-L-methionine + Precorrin 4 <=> S-Adenosyl-L-homocysteine + Precorrin 5 (R05181, EC 2.1.1.133). Catalysed by precorrin-4/cobalt-precorrin-4 C11-methyltransferase: cobM.
6) Precorrin 5 <=> Precorrin 6X. Reaction R05219. No gene is listed for this step.
7) Precorrin 6X <=> Precorrin 6Y. Reaction R05150. No gene is listed for this step.
8) Precorrin 6Y <=> Precorrin 8X. Reaction R05149. No gene is listed for this step.
9) Precorrin 8X <=> Hydrogenobyrinate (R05177, EC 5.4.99.61). Catalysed by precorrin-8X/cobalt-precorrin-8 methylmutase: SULC_0115.
10) Hydrogenobyrinate <=> Hydrogenobyrinate a,c diamide. Hydrogenobyrinate + 2 L-Glutamine + 2 ATP + 2 H2O <=> Hydrogenobyrinate a,c diamide + 2 Orthophosphate + 2 L-Glutamate + 2 ADP (R05224, EC 6.3.5.9). Catalysed by cobyrinic acid a,c-diamide synthase: SULC_1427.
11) Hydrogenobyrinate a,c diamide <=> Cob(II)yrinate a,c diamide. Reaction R05227. No gene is listed for this step.

## PreQ1 biosynthesis, GTP => 7-Aminomethyl-7-deazaguanine (module M00988, partly present)
1) GTP <=> Formamidopyrimidine nucleoside triphosphate. GTP + H2O <=> Formamidopyrimidine nucleoside triphosphate (R00428, EC 3.5.4.16). Catalysed by GTP cyclohydrolase IA: folE (SULC_1381).
2) Formamidopyrimidine nucleoside triphosphate <=> 2,5-Diaminopyrimidine nucleoside triphosphate. Formamidopyrimidine nucleoside triphosphate + H2O <=> 2,5-Diaminopyrimidine nucleoside triphosphate + Formate (R05046, EC 3.5.4.16). Catalysed by GTP cyclohydrolase IA: folE.
3) 2,5-Diaminopyrimidine nucleoside triphosphate <=> 2,5-Diamino-6-(5'-triphosphoryl-3',4'-trihydroxy-2'-oxopentyl)-amino-4-oxopyrimidine (R05048, EC 3.5.4.16). Catalysed by GTP cyclohydrolase IA: folE.
4) 2,5-Diamino-6-(5'-triphosphoryl-3',4'-trihydroxy-2'-oxopentyl)-amino-4-oxopyrimidine <=> 7,8-Dihydroneopterin 3'-triphosphate. 7,8-Dihydroneopterin 3'-triphosphate + H2O <=> 2,5-Diamino-6-(5'-triphosphoryl-3',4'-trihydroxy-2'-oxopentyl)-amino-4-oxopyrimidine (R04639, EC 3.5.4.16). Catalysed by GTP cyclohydrolase IA: folE.
5) 7,8-Dihydroneopterin 3'-triphosphate <=> 6-Carboxy-5,6,7,8-tetrahydropterin. Reaction R09959. No gene is listed for this step.
6) 6-Carboxy-5,6,7,8-tetrahydropterin <=> 7-Carboxy-7-carbaguanine. 6-Carboxy-5,6,7,8-tetrahydropterin <=> 7-Carboxy-7-carbaguanine + Ammonia (R10002, EC 4.3.99.3). Catalysed by 7-carboxy-7-deazaguanine synthase: SULC_1714.
7) 7-Carboxy-7-carbaguanine <=> 7-Cyano-7-carbaguanine. 2 ATP + Ammonia + 7-Carboxy-7-carbaguanine <=> 2 AMP + 2 Diphosphate + 7-Cyano-7-carbaguanine (R09978, EC 6.3.4.20). Catalysed by 7-cyano-7-deazaguanine synthase: queC (SULC_1033), SULC_1622.
8) 7-Cyano-7-carbaguanine <=> 7-Aminomethyl-7-carbaguanine. Reaction R07605. No gene is listed for this step.

## Methylcitrate cycle (module M00982, partly present)
1) Oxaloacetate + Propanoyl-CoA <=> 2-Methylcitrate. Reaction R00931. No gene is listed for this step.
2) 2-Methylcitrate <=> 2-Methyl-trans-aconitate. Reaction R11263. No gene is listed for this step.
3) 2-Methyl-trans-aconitate <=> (Z)-But-2-ene-1,2,3-tricarboxylate. Reaction R11264. No gene is listed for this step.
- Alternative to steps 2-3: 2-Methylcitrate <=> (Z)-But-2-ene-1,2,3-tricarboxylate. 2-Methylcitrate <=> (Z)-But-2-ene-1,2,3-tricarboxylate + H2O (R04424, EC 4.2.1.79). Catalysed by 2-methylcitrate dehydratase: SULC_0390.
4) (Z)-But-2-ene-1,2,3-tricarboxylate <=> (2S,3R)-3-Hydroxybutane-1,2,3-tricarboxylate. (2S,3R)-3-Hydroxybutane-1,2,3-tricarboxylate <=> (Z)-But-2-ene-1,2,3-tricarboxylate + H2O (R04425, EC 4.2.1.99). Catalysed by aconitate hydratase A / 2-methylisocitrate dehydratase: acnA.
5) (2S,3R)-3-Hydroxybutane-1,2,3-tricarboxylate <=> Succinate. (2S,3R)-3-Hydroxybutane-1,2,3-tricarboxylate <=> Pyruvate + Succinate (R00409, EC 4.1.3.30). Catalysed by methylisocitrate lyase: prpB (SULC_0391).
6) Succinate <=> Fumarate. Reaction R02164 (SULC_0162, SULC_0163, SULC_0164, SULC_0165), as in step 8 of module M00009.
7) Fumarate <=> (S)-Malate. Reaction R01082 (SULC_2084), as in step 9 of module M00009.
8) (S)-Malate <=> Oxaloacetate. Reaction R00342 (SULC_0389), as in step 10 of module M00009.

## Formaldehyde assimilation, serine pathway (module M00346, partly present)
1) Glycine <=> L-Serine. 5,10-Methylenetetrahydrofolate + Glycine + H2O <=> Tetrahydrofolate + L-Serine (R00945, EC 2.1.2.1). Catalysed by glycine hydroxymethyltransferase: SULC_1637.
2) L-Serine <=> Hydroxypyruvate. Reaction R00588. No gene is listed for this step.
3) Hydroxypyruvate <=> D-Glycerate. Reaction R01388. No gene is listed for this step.
4) D-Glycerate <=> 2-Phospho-D-glycerate. D-Glycerate + ATP <=> 2-Phospho-D-glycerate + ADP (R08572, EC 2.7.1.165). Catalysed by glycerate 2-kinase: SULC_1750.
5) 2-Phospho-D-glycerate <=> Phosphoenolpyruvate. Reaction R00658 (SULC_1924), as in step 2 of module M00003.
6) Phosphoenolpyruvate <=> Oxaloacetate. Reaction R00345 (SULC_0070), as in step 3 of module M00374.
7) Oxaloacetate <=> (S)-Malate. Reaction R00342 (SULC_0389), as in step 10 of module M00009.
8) (S)-Malate <=> L-Malyl-CoA. Reaction R01256. No gene is listed for this step.
9) L-Malyl-CoA <=> Glyoxylate. Reaction R00473. No gene is listed for this step.
10) Glyoxylate <=> Glycine. Reaction R00588. No gene is listed for this step.

## NAD biosynthesis, aspartate => quinolinate => NAD (module M00115, partly present)
1) L-Aspartate <=> Iminoaspartate. L-Aspartate + Oxygen <=> Iminoaspartate + Hydrogen peroxide (R00481, EC 1.4.3.16). Catalysed by L-aspartate oxidase: SULC_2005.
2) Iminoaspartate <=> Quinolinate. Quinolinate + 2 H2O + Orthophosphate <=> Iminoaspartate + Glycerone phosphate (R04292, EC 2.5.1.72). Catalysed by quinolinate synthase: nadA (SULC_2006).
3) Quinolinate <=> Nicotinate D-ribonucleotide. Nicotinate D-ribonucleotide + Diphosphate + CO2 <=> Quinolinate + 5-Phospho-alpha-D-ribose 1-diphosphate (R03348, EC 2.4.2.19). Catalysed by nicotinate-nucleotide pyrophosphorylase (carboxylating): nadC (SULC_2004).
4) Nicotinate D-ribonucleotide <=> Deamino-NAD+. ATP + Nicotinate D-ribonucleotide <=> Diphosphate + Deamino-NAD+ (R03005, EC 2.7.7.1). Catalysed by nicotinamide-nucleotide adenylyltransferase: SULC_1270.
5) Deamino-NAD+ <=> NAD+. ATP + Deamino-NAD+ + Ammonia <=> AMP + Diphosphate + NAD+ (R00189, EC 6.3.1.5). Catalysed by NAD+ synthase: SULC_2910.

## Pyrimidine deoxyribonucleotide biosynthesis, UDP => dTTP (module M00938, partly present)
1) UDP <=> dUDP. Reaction R02018 (SULC_1940, SULC_0301), as in step 7 of module M00053.
2) dUDP <=> dUTP. Reaction R02331 (SULC_1246), as in step 8 of module M00053.
3) dUTP <=> dUMP. Reaction R02100. No gene is listed for this step.
4) dUMP <=> dTMP. 5,10-Methylenetetrahydrofolate + dUMP + NADPH + H+ <=> Tetrahydrofolate + dTMP + NADP+ (R06613, EC 2.1.1.148). Catalysed by thymidylate synthase (FAD): thyX (SULC_1339).
5) dTMP <=> dTDP. ATP + dTMP <=> ADP + dTDP (R02094, EC 2.7.4.9). Catalysed by dTMP kinase: tmk (SULC_1870), SULC_2190, tmk (SULC_2191).
6) dTDP <=> dTTP. ATP + dTDP <=> ADP + dTTP (R02093, EC 2.7.4.6). Catalysed by nucleoside-diphosphate kinase: SULC_1246.

## Riboflavin biosynthesis, fungi, GTP => riboflavin/FMN/FAD (module M00911, partly present)
1) GTP <=> 2,5-Diamino-6-(5-phospho-D-ribosylamino)pyrimidin-4(3H)-one. Reaction R00425. No gene is listed for this step.
2) 2,5-Diamino-6-(5-phospho-D-ribosylamino)pyrimidin-4(3H)-one => 2,5-Diamino-6-(5-phospho-D-ribitylamino)pyrimidin-4(3H)-one. 2,5-Diamino-6-(5-phospho-D-ribosylamino)pyrimidin-4(3H)-one + NADH + H+ <=> 2,5-Diamino-6-(5-phospho-D-ribitylamino)pyrimidin-4(3H)-one + NAD+ (R09375, EC 1.1.1.302). Catalysed by 2,5-diamino-6-(ribosylamino)-4(3H)-pyrimidinone 5'-phosphate reductase: SULC_2831. Alternatively: 2,5-Diamino-6-(5-phospho-D-ribosylamino)pyrimidin-4(3H)-one + NADPH + H+ <=> 2,5-Diamino-6-(5-phospho-D-ribitylamino)pyrimidin-4(3H)-one + NADP+ (R09376, EC 1.1.1.302). Catalysed by 2,5-diamino-6-(ribosylamino)-4(3H)-pyrimidinone 5'-phosphate reductase: SULC_2831.
3) 2,5-Diamino-6-(5-phospho-D-ribitylamino)pyrimidin-4(3H)-one <=> 5-Amino-6-(5'-phospho-D-ribitylamino)uracil. Reaction R09377. No gene is listed for this step.
4) 5-Amino-6-(5'-phospho-D-ribitylamino)uracil <=> 5-Amino-6-(1-D-ribitylamino)uracil. Reaction R07280. No gene is listed for this step.
5) New starting compound: D-Ribulose 5-phosphate <=> L-3,4-Dihydroxybutan-2-one 4-phosphate. D-Ribulose 5-phosphate <=> L-3,4-Dihydroxybutan-2-one 4-phosphate + Formate (R07281, EC 4.1.99.12). Catalysed by 3,4-dihydroxy 2-butanone 4-phosphate synthase: SULC_1425.
6) 5-Amino-6-(1-D-ribitylamino)uracil + L-3,4-Dihydroxybutan-2-one 4-phosphate <=> 6,7-Dimethyl-8-(D-ribityl)lumazine. 5-Amino-6-(1-D-ribitylamino)uracil + L-3,4-Dihydroxybutan-2-one 4-phosphate <=> 6,7-Dimethyl-8-(D-ribityl)lumazine + 2 H2O + Orthophosphate (R04457, EC 2.5.1.78). Catalysed by 6,7-dimethyl-8-ribityllumazine synthase: SULC_1423.
7) 6,7-Dimethyl-8-(D-ribityl)lumazine <=> Riboflavin. 2 6,7-Dimethyl-8-(D-ribityl)lumazine <=> Riboflavin + 5-Amino-6-(1-D-ribitylamino)uracil (R00066, EC 2.5.1.9). Catalysed by riboflavin synthase: SULC_1424.
8) Riboflavin <=> FMN. Reaction R00549. No gene is listed for this step.
9) FMN <=> FAD. ATP + FMN <=> Diphosphate + FAD (R00161, EC 2.7.7.2). Catalysed by FAD synthetase: SULC_1961.

## Trehalose biosynthesis, D-glucose-1P => trehalose (module M00565, partly present)
1) D-Glucose 1-phosphate <=> ADP-glucose. Reaction R00948. No gene is listed for this step.
2) ADP-glucose <=> Amylose. ADP-glucose + Amylose <=> ADP + Amylose (R02421, EC 2.4.1.21). Catalysed by starch synthase: SULC_1996.
3) Amylose <=> Starch. Reaction R02110. No gene is listed for this step.
4) Starch <=> Maltodextrin. Starch + n H2O <=> (n+1) Maltodextrin (R11261, EC 3.2.1.68). Catalysed by isoamylase: glgX (SULC_2826).
5) Maltodextrin <=> 1-alpha-D-[(1->4)-alpha-D-Glucosyl](n-1)-alpha-D-glucopyranoside (R01824, EC 5.4.99.15). Catalysed by (1->4)-alpha-D-glucan 1-alpha-D-glucosylmutase: SULC_2827.
6) 1-alpha-D-[(1->4)-alpha-D-Glucosyl](n-1)-alpha-D-glucopyranoside <=> alpha,alpha-Trehalose. 1-alpha-D-[(1->4)-alpha-D-Glucosyl](n-1)-alpha-D-glucopyranoside + H2O <=> alpha,alpha-Trehalose + Maltodextrin (R11256, EC 3.2.1.141). Catalysed by maltooligosyltrehalose trehalohydrolase: treZ (SULC_2825).

## Phenylalanine biosynthesis, chorismate => phenylpyruvate => phenylalanine (module M00024, partly present)
1) Chorismate <=> Prephenate (R01715, EC 5.4.99.5). Catalysed by chorismate mutase / prephenate dehydrogenase: SULC_1320.
2) Prephenate <=> Phenylpyruvate. Prephenate <=> Phenylpyruvate + H2O + CO2 (R01373, EC 4.2.1.51). Catalysed by prephenate dehydratase: SULC_1262.
3) Phenylpyruvate <=> L-Phenylalanine. L-Phenylalanine + 2-Oxoglutarate <=> Phenylpyruvate + L-Glutamate (R00694, EC 2.6.1.1, 2.6.1.9). Catalysed by aspartate aminotransferase: SULC_1907; histidinol-phosphate aminotransferase: SULC_1470, hisC.

## Tyrosine biosynthesis, chorismate => HPP => tyrosine (module M00025, partly present)
1) Chorismate <=> Prephenate. Reaction R01715 (SULC_1320), as in step 1 of module M00024.
2) Prephenate <=> 3-(4-Hydroxyphenyl)pyruvate. Prephenate + NAD+ <=> 3-(4-Hydroxyphenyl)pyruvate + CO2 + NADH + H+ (R01728, EC 1.3.1.12). Catalysed by chorismate mutase / prephenate dehydrogenase: SULC_1320.
3) 3-(4-Hydroxyphenyl)pyruvate <=> L-Tyrosine. L-Tyrosine + 2-Oxoglutarate <=> 3-(4-Hydroxyphenyl)pyruvate + L-Glutamate (R00734, EC 2.6.1.1, 2.6.1.9). Catalysed by aspartate aminotransferase: SULC_1907; histidinol-phosphate aminotransferase: SULC_1470, hisC.

## Methionine degradation (module M00035, partly present)
1) L-Methionine <=> S-Adenosyl-L-methionine. Orthophosphate + Diphosphate + S-Adenosyl-L-methionine <=> ATP + L-Methionine + H2O (R00177, EC 2.5.1.6). Catalysed by S-adenosylmethionine synthetase: SULC_1215.
2) S-Adenosyl-L-methionine <=> S-Adenosyl-L-homocysteine. S-Adenosyl-L-methionine + DNA cytosine <=> S-Adenosyl-L-homocysteine + 5-Methylcytosine in DNA (R04858, EC 2.1.1.37). Catalysed by DNA (cytosine-5)-methyltransferase 1: SULC_1283.
3) S-Adenosyl-L-homocysteine <=> L-Homocysteine. S-Adenosyl-L-homocysteine + H2O <=> Adenosine + L-Homocysteine (R00192, EC 3.13.2.1). Catalysed by adenosylhomocysteinase: SULC_1837.
4) L-Serine + L-Homocysteine <=> L-Cystathionine. Reaction R01290. No gene is listed for this step.

## Guanine ribonucleotide biosynthesis, IMP => GDP,GTP (module M00050, partly present)
1) IMP <=> Xanthosine 5'-phosphate. Reaction R01130. No gene is listed for this step.
2) Xanthosine 5'-phosphate <=> GMP. ATP + Xanthosine 5'-phosphate + Ammonia <=> AMP + Diphosphate + GMP (R01230, EC 6.3.5.2). Catalysed by GMP synthase (glutamine-hydrolysing): SULC_1000. Alternatively: ATP + Xanthosine 5'-phosphate + L-Glutamine + H2O <=> AMP + Diphosphate + GMP + L-Glutamate (R01231, EC 6.3.5.2). Catalysed by GMP synthase (glutamine-hydrolysing): SULC_1000.
3) GMP <=> GDP. Reaction R00332. No gene is listed for this step.
4) GDP <=> GTP. ATP + GDP <=> ADP + GTP (R00330, EC 2.7.4.6). Catalysed by nucleoside-diphosphate kinase: SULC_1246.

## Polyamine biosynthesis, arginine => agmatine => putrescine => spermidine (module M00133, partly present)
1) L-Arginine <=> Agmatine. Reaction R00566. No gene is listed for this step.
2) Agmatine <=> Putrescine. Agmatine + H2O <=> Putrescine + Urea (R01157, EC 3.5.3.11). Catalysed by agmatinase: speB (SULC_0533), speB (SULC_1463).
3) New starting compound: S-Adenosyl-L-methionine <=> S-Adenosylmethioninamine. S-Adenosyl-L-methionine + H+ <=> S-Adenosylmethioninamine + CO2 (R00178, EC 4.1.1.50). Catalysed by S-adenosylmethionine decarboxylase: speD (SULC_1632), speD (SULC_1677).
4) S-Adenosylmethioninamine + Putrescine <=> Spermidine. S-Adenosylmethioninamine + Putrescine <=> 5'-Methylthioadenosine + Spermidine (R01920, EC 2.5.1.16). Catalysed by spermidine synthase: SULC_1840.

## Pentose phosphate pathway, non-oxidative phase, fructose-6P => ribose-5P (module M00007, partly present)
1) D-Fructose 6-phosphate + D-Glyceraldehyde 3-phosphate <=> D-Erythrose 4-phosphate + D-Xylulose 5-phosphate (R01067, EC 2.2.1.1). Catalysed by transketolase: SULC_1318, SULC_1319.
2) D-Erythrose 4-phosphate + D-Fructose 6-phosphate <=> Sedoheptulose 7-phosphate + D-Glyceraldehyde 3-phosphate. Reaction R08575. No gene is listed for this step.
3) Sedoheptulose 7-phosphate + D-Glyceraldehyde 3-phosphate <=> D-Ribose 5-phosphate + D-Xylulose 5-phosphate (R01641, EC 2.2.1.1). Catalysed by transketolase: SULC_1318, SULC_1319.
4) D-Xylulose 5-phosphate <=> D-Ribulose 5-phosphate. Reaction R01529. No gene is listed for this step.
5) D-Ribulose 5-phosphate <=> D-Ribose 5-phosphate. Reaction R01056 (rpiA), as in step 3 of module M00580.

## Isoleucine biosynthesis, pyruvate => 2-oxobutanoate (module M00535, partly present)
1) Pyruvate <=> (R)-2-Methylmalate. Reaction R07399. No gene is listed for this step.
2) (R)-2-Methylmalate <=> 2-Methylmaleate. (R)-2-Methylmalate <=> 2-Methylmaleate + H2O (R03896, EC 4.2.1.35). Catalysed by 3-isopropylmalate/(R)-2-methylmalate dehydratase large subunit: SULC_0264; 3-isopropylmalate/(R)-2-methylmalate dehydratase small subunit: SULC_0263.
3) 2-Methylmaleate <=> D-erythro-3-Methylmalate. 2-Methylmaleate + H2O <=> D-erythro-3-Methylmalate (R03898, EC 4.2.1.35). Catalysed by 3-isopropylmalate/(R)-2-methylmalate dehydratase large subunit: SULC_0264; 3-isopropylmalate/(R)-2-methylmalate dehydratase small subunit: SULC_0263.
4) D-erythro-3-Methylmalate <=> 2-Oxobutanoate. 2-Oxobutanoate + CO2 + NADH + H+ <=> D-erythro-3-Methylmalate + NAD+ (R00994, EC 1.1.1.85). Catalysed by 3-isopropylmalate dehydrogenase: SULC_1806.

## Thiamine salvage pathway, HMP/HET => TMP (module M00899, partly present)
1) 5-(2-Hydroxyethyl)-4-methylthiazole <=> 4-Methyl-5-(2-phosphooxyethyl)thiazole. Reaction R04448. No gene is listed for this step.
2) New starting compound: 4-Amino-5-hydroxymethyl-2-methylpyrimidine <=> 4-Amino-2-methyl-5-(phosphooxymethyl)pyrimidine. ATP + 4-Amino-5-hydroxymethyl-2-methylpyrimidine <=> ADP + 4-Amino-2-methyl-5-(phosphooxymethyl)pyrimidine (R03471, EC 2.7.1.49). Catalysed by hydroxymethylpyrimidine kinase / phosphomethylpyrimidine kinase / thiamine-phosphate diphosphorylase: thiD.
3) 4-Amino-2-methyl-5-(phosphooxymethyl)pyrimidine <=> 4-Amino-5-hydroxymethyl-2-methylpyrimidine diphosphate. Reaction R04509 (thiD), as in step 4 of module M00896.
4) 4-Amino-5-hydroxymethyl-2-methylpyrimidine diphosphate + 4-Methyl-5-(2-phosphooxyethyl)thiazole <=> Thiamin monophosphate. 4-Amino-5-hydroxymethyl-2-methylpyrimidine diphosphate + 4-Methyl-5-(2-phosphooxyethyl)thiazole <=> Diphosphate + Thiamin monophosphate (R03223, EC 2.5.1.3). Catalysed by hydroxymethylpyrimidine kinase / phosphomethylpyrimidine kinase / thiamine-phosphate diphosphorylase: thiD; thiamine-phosphate diphosphorylase: SULC_1055.

## Galactose degradation, Leloir pathway, galactose => alpha-D-glucose-1P (module M00632, partly present)
1) D-Galactose <=> alpha-D-Galactose (R10619, EC 5.1.3.3). Catalysed by aldose 1-epimerase: SULC_0549.
2) alpha-D-Galactose <=> alpha-D-Galactose 1-phosphate. Reaction R01092. No gene is listed for this step.
3) alpha-D-Galactose 1-phosphate + UDP-glucose <=> UDP-alpha-D-galactose + D-Glucose 1-phosphate. Reaction R00955. No gene is listed for this step.
4) UDP-alpha-D-galactose <=> UDP-glucose. UDP-glucose <=> UDP-alpha-D-galactose (R00291, EC 5.1.3.2). Catalysed by UDP-glucose 4-epimerase: SULC_1178.

## Heme biosynthesis, archaea, siroheme => heme (module M00847, partly present)
1) Siroheme <=> 12,18-Didecarboxysiroheme. Reaction R12000. No gene is listed for this step.
2) 12,18-Didecarboxysiroheme <=> Fe-coproporphyrin III (R12001). Catalysed by Fe-coproporphyrin III synthase: SULC_2654.
3) Fe-coproporphyrin III <=> Heme. Fe-coproporphyrin III + 2 S-Adenosyl-L-methionine <=> Heme + 2 CO2 + 2 5'-Deoxyadenosine + 2 L-Methionine (R12002, EC 1.3.98.6). Catalysed by AdoMet-dependent heme synthase: SULC_2653.

## Glycogen degradation, glycogen => glucose-6P (module M00855, partly present)
1) Starch <=> D-Glucose 1-phosphate. Starch + Orthophosphate <=> Amylose + D-Glucose 1-phosphate (R02111, EC 2.4.1.1). Catalysed by glycogen phosphorylase: SULC_0336.
2) D-Glucose 1-phosphate <=> D-Glucose 6-phosphate (R08639, EC 5.4.2.2). Catalysed by phosphomannomutase / phosphoglucomutase: glmM.

## Lipoic acid biosynthesis, plants and bacteria, octanoyl-ACP => dihydrolipoyl-E2/H (module M00881, partly present)
1) Octanoyl-[acp] <=> [Lipoyl-carrier protein E2]-N6-octanoyl-L-lysine. Reaction R12427. No gene is listed for this step.
2) [Lipoyl-carrier protein E2]-N6-octanoyl-L-lysine <=> Enzyme N6-(dihydrolipoyl)lysine. [Lipoyl-carrier protein E2]-N6-octanoyl-L-lysine + [Fe-S] cluster scaffold protein carrying a [4Fe-4S]2+ cluster + 2 S-Adenosyl-L-methionine + 2 Reduced [2Fe-2S] ferredoxin + 8 H+ <=> Enzyme N6-(dihydrolipoyl)lysine + [Fe-S] cluster scaffold protein + 2 Hydrogen sulfide + 4 Fe2+ + 2 L-Methionine + 2 5'-Deoxyadenosine + 2 Oxidized [2Fe-2S] ferredoxin (R12423, EC 2.8.1.8). Catalysed by lipoyl synthase: lipA (SULC_0934).
3) From the substrate of step 1: Octanoyl-[acp] <=> [Glycine cleavage system H]-N6-octanoyl-L-lysine. Reaction R12428. No gene is listed for this step.
4) [Glycine cleavage system H]-N6-octanoyl-L-lysine <=> Dihydrolipoylprotein. [Glycine cleavage system H]-N6-octanoyl-L-lysine + [Fe-S] cluster scaffold protein carrying a [4Fe-4S]2+ cluster + 2 S-Adenosyl-L-methionine + 2 Reduced [2Fe-2S] ferredoxin + 8 H+ <=> Dihydrolipoylprotein + [Fe-S] cluster scaffold protein + 2 Hydrogen sulfide + 4 Fe2+ + 2 L-Methionine + 2 5'-Deoxyadenosine + 2 Oxidized [2Fe-2S] ferredoxin (R12424, EC 2.8.1.8). Catalysed by lipoyl synthase: lipA.

## Zeaxanthin biosynthesis, lycopene => beta-carotene => zeaxanthin (module M01045, partly present)
1) Lycopene <=> gamma-Carotene. Reaction R05341. No gene is listed for this step.
2) gamma-Carotene <=> beta-Carotene. Reaction R03824. No gene is listed for this step.
3) beta-Carotene => beta-Cryptoxanthin. beta-Carotene + 2 Reduced ferredoxin + H+ + Oxygen <=> beta-Cryptoxanthin + 2 Oxidized ferredoxin + H2O (R07558, EC 1.14.15.24). Catalysed by beta-carotene 3-hydroxylase: SULC_0695.
4) beta-Cryptoxanthin => Zeaxanthin. beta-Cryptoxanthin + 2 Reduced ferredoxin + H+ + Oxygen <=> Zeaxanthin + 2 Oxidized ferredoxin + H2O (R07559, EC 1.14.15.24). Catalysed by beta-carotene 3-hydroxylase: SULC_0695.

## Further reactions
- Acetoacetyl-[acp] <=> (3R)-3-Hydroxybutanoyl-[acyl-carrier protein]. (3R)-3-Hydroxybutanoyl-[acyl-carrier protein] + NADP+ <=> Acetoacetyl-[acp] + NADPH + H+ (R04533, EC 1.1.1.100). Catalysed by 3-oxoacyl-[acyl-carrier protein] reductase: SULC_0088, SULC_0302, fabG (SULC_0893), SULC_1984.
- 3-Oxohexanoyl-[acp] <=> (3R)-3-Hydroxyhexanoyl-[acyl-carrier protein]. (3R)-3-Hydroxyhexanoyl-[acyl-carrier protein] + NADP+ <=> 3-Oxohexanoyl-[acp] + NADPH + H+ (R04953, EC 1.1.1.100). Catalysed by 3-oxoacyl-[acyl-carrier protein] reductase: SULC_0088, SULC_0302, fabG, SULC_1984.
- 3-Oxooctanoyl-[acp] <=> (3R)-3-Hydroxyoctanoyl-[acyl-carrier protein]. (3R)-3-Hydroxyoctanoyl-[acyl-carrier protein] + NADP+ <=> 3-Oxooctanoyl-[acp] + NADPH + H+ (R04536, EC 1.1.1.100). Catalysed by 3-oxoacyl-[acyl-carrier protein] reductase: SULC_0088, SULC_0302, fabG, SULC_1984.
- 3-Oxodecanoyl-[acp] <=> (3R)-3-Hydroxydecanoyl-[acyl-carrier protein]. (3R)-3-Hydroxydecanoyl-[acyl-carrier protein] + NADP+ <=> 3-Oxodecanoyl-[acp] + NADPH (R04534, EC 1.1.1.100). Catalysed by 3-oxoacyl-[acyl-carrier protein] reductase: SULC_0088, SULC_0302, fabG, SULC_1984.
- 3-Oxododecanoyl-[acp] <=> (3R)-3-Hydroxydodecanoyl-[acyl-carrier protein]. (3R)-3-Hydroxydodecanoyl-[acyl-carrier protein] + NADP+ <=> 3-Oxododecanoyl-[acp] + NADPH + H+ (R04964, EC 1.1.1.100). Catalysed by 3-oxoacyl-[acyl-carrier protein] reductase: SULC_0088, SULC_0302, fabG, SULC_1984.
